SRR9205586.asm1 (Gibbons-Lab/2021_microbiome_course_data): Starch and sucrose metabolism
Organism: an organism or community that the file does not name
9 reactions and 8 genes.
The model file names no subsystems; reactions are grouped by the subsystem or pathway that their identifiers have in BiGG, VMH, KEGG or MetaCyc, so a group may be only a fragment of its pathway.

1. Beta-glucosidase (BGLA), EC 3.2.1.21, 3.2.1.74
   Cellobiose + H2O <=> 2 D-Glucose  (cytosol)
   Genes: k141_62_200 or k141_70_55
   KEGG R00306, R06104; MetaNetX MNXR96241

2. Maltose 6  phosphate glucosidase (MAL6PG), EC 3.2.1.122
   H2O + Maltose 6'-phosphate <=> D-Glucose 6-phosphate + D-Glucose  (cytosol)
   Rhea 20421, 20422; KEGG R00838, R06115; MetaNetX MNXR101336

3. Beta-glucoside kinase (BGLK)
   ATP + Cellobiose + H2O => ADP + D-Glucose 6-phosphate + D-Glucose + H+  (cytosol)
   Genes: k141_88_60
   MetaNetX MNXR96243

4. Glycogen synthase  ADPGlc   4 units (GLCS3_1)
   4 ADPglucose => 4 ADP + Glycogen 4 units linear glucan + 4 H+  (cytosol)

5. 1 4 alpha glucan branching enzyme  glyg4n   bglyg4n (GLBRAN3)
   Glycogen 4 units linear glucan => Branching glycogen 4 units  (cytosol)

6. Glycogen debranching enzyme  bglyg4n   glyg4n (GLDBRAN3)
   Branching glycogen 4 units => Glycogen 4 units linear glucan  (cytosol)
   Genes: k141_70_43

7. Isoamylase (ISOAML)
   Branching glycogen 4 units + H2O => Maltotetraose  (cytosol)
   Genes: k141_70_43

8. Alpha glucosidase (MALT), EC 3.2.1.20
   H2O + Maltose => 2 D-Glucose  (cytosol)
   Genes: k141_30_71 or k141_62_74 or k141_70_44
   KEGG R00028; MetaNetX MNXR101350

9. PGMT_2
   Beta D Glucose 1 phosphate => D-Glucose 6-phosphate  (cytosol)
   Genes: k141_78_279

Genes: k141_62_200, k141_70_55, k141_88_60, k141_70_43, k141_30_71, k141_62_74, k141_70_44, k141_78_279